One subsystem of AGORA2 Escherichia coli PA9, a genome-scale metabolic model of Escherichia coli PA9, version 2.01: 20 reactions and 14 genes.

1. Amylomaltase (maltotriose), EC 2.4.1.25
   Maltose + maltotriose → D-glucose + Maltotetraose  (cytosol)
   Genes: ECPA9_RS05010

2. Maltose phosphorylase, EC 2.4.1.8
   Maltose + phosphate ⇌ beta D-Glucose 1-phosphate + D-glucose  (cytosol)
   Genes: ECPA9_RS15995 and ECPA9_RS15995

3. alpha,alpha-Trehalose:orthophosphate beta-D-glucosyltransferase, EC 2.4.1.64
   phosphate + Trehalose ⇌ beta D-Glucose 1-phosphate + D-glucose  (cytosol)
   Genes: ECPA9_RS15995 and ECPA9_RS15995

4. Amylomaltase (maltotetraose), EC 2.4.1.25
   Maltose + Maltotetraose → D-glucose + maltopentaose  (cytosol)
   Genes: ECPA9_RS05010

5. Amylomaltase (maltopentaose), EC 2.4.1.25
   Maltose + maltopentaose → D-glucose + Maltohexaose  (cytosol)
   Genes: ECPA9_RS05010

6. Amylomaltase (maltohexaose), EC 2.4.1.25
   Maltose + Maltohexaose → D-glucose + maltoheptaose  (cytosol)
   Genes: ECPA9_RS05010

7. Maltodextrin phosphorylase (maltoheptaose), EC 2.4.1.1
   maltoheptaose + phosphate ⇌ D-Glucose 1-phosphate + Maltohexaose  (cytosol)
   Genes: ECPA9_RS05005

8. Maltodextrin phosphorylase (maltopentaose), EC 2.4.1.1
   maltopentaose + phosphate ⇌ D-Glucose 1-phosphate + Maltotetraose  (cytosol)
   Genes: ECPA9_RS05005

9. Maltodextrin phosphorylase (maltohexaose), EC 2.4.1.1
   Maltohexaose + phosphate ⇌ D-Glucose 1-phosphate + maltopentaose  (cytosol)
   Genes: ECPA9_RS05005

10. 1,4-beta-D-Glucan glucohydrolase, reversible, EC 3.2.1.21
   cellobiose + H2O ⇌ 2 beta D-glucose  (cytosol)
   Genes: ECPA9_RS11215

11. glycogen synthase (ADPGlc), EC 2.4.1.21
   ADP alpha-D-glucoside(2-) → ADP + Glycogen + H+  (cytosol)
   Genes: ECPA9_RS04935

12. glycogen phosphorylase
   Glycogen + phosphate → D-Glucose 1-phosphate  (cytosol)
   Genes: ECPA9_RS05005 or ECPA9_RS04940

13. Alpha-Glucosidase, EC 3.2.1.20
   H2O + Maltose → 2 D-glucose  (cytosol)
   Genes: ECPA9_RS22355

14. maltose-6-phosphate hydrolase, EC 3.2.1.122
   H2O + Maltose 6-phosphate → D-Glucose 6-phosphate + D-glucose  (cytosol)
   Genes: ECPA9_RS03235

15. alpha,alpha-trehalose-phosphate synthase (UDP-forming), EC 2.4.1.15
   D-Glucose 6-phosphate + UDPglucose → H+ + alpha,alpha-Trehalose 6-phosphate + UDP  (cytosol)
   Genes: ECPA9_RS13125

16. trehalose-6-phosphate hydrolase, EC 3.2.1.93
   H2O + alpha,alpha-Trehalose 6-phosphate → D-Glucose 6-phosphate + D-glucose  (cytosol)
   Genes: ECPA9_RS00480

17. trehalose-phosphatase, EC 3.1.3.12
   H2O + alpha,alpha-Trehalose 6-phosphate → phosphate + Trehalose  (cytosol)
   Genes: ECPA9_RS13120

18. Alpha, Alpha-Trehalase, EC 3.2.1.28
   H2O + Trehalose → 2 D-glucose  (cytosol)
   Genes: ECPA9_RS04320

19. maltose O-acetyltransferase, EC 2.3.1.79
   Acetyl-CoA + Maltose ⇌ Acetyl-maltose + CoA  (cytosol)
   Genes: ECPA9_RS22075

20. UDPglucose Pyrophosphohydrolase, EC 3.6.1.45, 3.6.1.8, 3.6.1.9
   H2O + UDPglucose → D-Glucose 1-phosphate + 2 H+ + UMP  (cytosol)
   Genes: ECPA9_RS21970

Subsystem: Starch and sucrose metabolism